1236518.6 (emmamglass/ProbioticsAndWomensHealth): One carbon pool by folate
Organism: Prevotella scopos JCM 17725
17 reactions and 11 genes.
The model file names no subsystems; reactions are grouped by the subsystem or pathway that their identifiers have in BiGG, VMH, KEGG or MetaCyc, so a group may be only a fragment of its pathway.
The model names genes by KEGG entries, such as pmz:HMPREF0659_A6712. These are probably homologs, not this organism's own genes.

reaction | equation | compartment | EC | gene rule | PMID
rxn24149_c: RXN-6321 | 5-Formyltetrahydrofolate + H+ → 5-10-Methenyltetrahydrofolate + H2O | cytosol | 2.1.2.10 | pmz:HMPREF0659_A6712 | -
rxn35343_c: N2-Formyl-N1-(5-phospho-D-ribosyl)glycinamide formyltransferase | N-Formyl-GAR + 2 H+ + Tetrahydrofolate ⇌ GAR + H2O + 5-10-Methenyltetrahydrofolate | cytosol | 2.1.2.2 | pmz:HMPREF0659_A6854 | -
rxn35246_c: Methenyltetrahydrofolate Cyclohydrolase | H+ + 10-Formyltetrahydrofolate ⇌ H2O + 5-10-Methenyltetrahydrofolate | cytosol | 3.5.4.9 | pje:CRM71_05385 | -
rxn32777_c: Methylenetetrahydrofolate Dehydrogenase (Nadp+) | NADPH + 5-10-Methenyltetrahydrofolate ⇌ NADP + 5-10-Methylenetetrahydrofolate | cytosol | 1.5.1.5 | pje:CRM71_05385 | -
rxn35346_c: 5-Methyltetrahydrofolate:Nad+ Oxidoreductase | NADH + H+ + 5-10-Methylenetetrahydrofolate ⇌ NAD + 5-Methyltetrahydrofolate | cytosol | 1.5.1.20 | pmz:HMPREF0659_A5423 | -
rxn31870_c: 5,10-methylenetetrahydrofolate reductase (FADH)-(NADP) | NADPH + H+ + 5-10-Methylenetetrahydrofolate ⇌ NADP + 5-Methyltetrahydrofolate | cytosol | 1.5.1.20 | pmz:HMPREF0659_A5423 | -
rxn01654_c: 5-Formiminotetrahydrofolate ammonia-lyase (cyclizing) | 5-Formiminotetrahydrofolate + 2 H+ ⇌ NH3 + 5-10-Methenyltetrahydrofolate | cytosol | 4.3.1.4 | pmz:HMPREF0659_A6723 | -
rxn32228_c: 5-Formyltetrahydrofolate Cyclo-Ligase | ATP + 5-Formyltetrahydrofolate → ADP + Phosphate + 5-10-Methenyltetrahydrofolate | cytosol | 6.3.3.2 | pmz:HMPREF0659_A5648 or lpil:LIP_0154 | -
rxn02283_c: 5-Formyltetrahydrofolate:L-glutamate N-formiminotransferase | L-Glutamate + 5-Formyltetrahydrofolate → N-Formyl-L-glutamate + H+ + Tetrahydrofolate | cytosol | 2.1.2.5 | pmz:HMPREF0659_A6723 | -
rxn30128_c: 10-Formyltetrahydrofolate:L-methionyl-tRNA N-formyltransferase | L-Methionyl-tRNA + 10-Formyltetrahydrofolate ⇌ N-Formylmethionyl-tRNA + H+ + Tetrahydrofolate | cytosol | 2.1.2.9 | pje:CRM71_04905 or exm:U719_10860 | -
rxn31923_c: Formate--Tetrahydrofolate Ligase | ATP + Formate + Tetrahydrofolate ⇌ ADP + Phosphate + 10-Formyltetrahydrofolate | cytosol | 6.3.4.3 | pmz:HMPREF0659_A6755 | -
rxn12649_c: 5,6,7,8-Tetrahydrofolate:Nadp+ Oxidoreductase | Folate + 2 NADPH + 2 H+ ⇌ 2 NADP + Tetrahydrofolate | cytosol | 1.5.1.3 | pmz:HMPREF0659_A6807 | -
rxn30104_c: 5,6,7,8-tetrahydrofolate:NADP+ oxidoreductase | NADP + Tetrahydrofolate ⇌ NADPH + H+ + Dihydrofolate | cytosol | 1.5.1.3 | pmz:HMPREF0659_A6807 | -
rxn01601_c: Dihydrofolate:NAD+ oxidoreductase | NAD + Dihydrofolate ⇌ NADH + H+ + Folate | cytosol | 1.5.1.3 | pmz:HMPREF0659_A6807 | -
rxn14120_c: 5,6,7,8-Tetrahydrofolate:NAD+ oxidoreductase | 2 NAD + Tetrahydrofolate ⇌ 2 NADH + 2 H+ + Folate | cytosol | 1.5.1.3 | pmz:HMPREF0659_A6807 | -
rxn01602_c: Dihydrofolate:NADP+ oxidoreductase | NADP + Dihydrofolate ⇌ NADPH + H+ + Folate | cytosol | 1.5.1.3 | pmz:HMPREF0659_A6807 | -
rxn32434_c: 5,6,7,8-Tetrahydrofolate:NAD+ oxidoreductase | NADH + H+ + Dihydrofolate ⇌ NAD + Tetrahydrofolate | cytosol | 1.5.1.3 | pmz:HMPREF0659_A6807 | -